SRR9205716.asm1 (Gibbons-Lab/2021_microbiome_course_data): Transport, extracellular
Organism: an organism or community that the file does not name
41 reactions and 31 genes.
The model file names no subsystems; reactions are grouped by the subsystem or pathway that their identifiers have in BiGG, VMH, KEGG or MetaCyc, so a group may be only a fragment of its pathway.

- L Arabinitol [extracellular space] <-> L Arabinitol [cytosol]. L arabinitol transport via passive diffusion, no gene assigned. MetaNetX MNXR95190.
- Acetaldehyde [extracellular space] <-> Acetaldehyde [cytosol]. Acetaldehyde reversible transport, spontaneous (no gene). MetaNetX MNXR95212.
- L-Alanine [extracellular space] + H+ [extracellular space] -> L-Alanine [cytosol] + H+ [cytosol]. L alanine reversible transport via proton symport, encoded by k141_31_43. Rhea 29443, 29444; MetaNetX MNXR95704.
- L-Alanine [extracellular space] + Sodium [extracellular space] -> L-Alanine [cytosol] + Sodium [cytosol]. Alanine-Sodium symporter, encoded by k141_31_43 or k141_99_160. Rhea 29283, 29284; MetaNetX MNXR95692.
- L-Asparagine [extracellular space] + Sodium [extracellular space] -> L-Asparagine [cytosol] + Sodium [cytosol]. L-asparagine transport in via sodium symport, encoded by k141_99_160. MetaNetX MNXR96057.
- Benzoate [extracellular space] <-> Benzoate [cytosol]. Benzoate transport (diffusion), spontaneous (no gene). Rhea 32811, 32812; MetaNetX MNXR96370.
- ATP [cytosol] + 2 Calcium [cytosol] + H2O [cytosol] -> ADP [cytosol] + 2 Calcium [extracellular space] + H+ [extracellular space] + Phosphate [cytosol]. CAATPS, encoded by k141_13_401. MetaNetX MNXR96438.
- CO2 [extracellular space] <-> CO2 [cytosol]. CO2 transporter via diffusion, spontaneous (no gene). MetaNetX MNXR96810.
- ATP [cytosol] + Deoxyribose [extracellular space] + H2O [cytosol] -> ADP [cytosol] + Deoxyribose [cytosol] + H+ [cytosol] + Phosphate [cytosol]. Deoxyribose transport via ABC system, encoded by k141_99_381. MetaNetX MNXR97782.
- H+ [extracellular space] + D-Lactate [extracellular space] -> H+ [cytosol] + D-Lactate [cytosol]. D lactate transport via proton symport, encoded by k141_53_108. MetaNetX MNXR97838.
- Fe2+ [extracellular space] -> Fe2+ [cytosol]. Iron  II  transport, encoded by k141_129_150 or k141_31_48 or k141_77_20 or k141_99_372. Rhea 28486, 28487; MetaNetX MNXR99505.
- Glycolaldehyde [extracellular space] <-> Glycolaldehyde [cytosol]. Glycoaldehydye reversible transport, no gene assigned. MetaNetX MNXR100061.
- D-Glucose [extracellular space] + H+ [extracellular space] -> D-Glucose [cytosol] + H+ [cytosol]. D-glucose transport in via proton symport, encoded by k141_29_81 or k141_99_214. MetaNetX MNXR100238.
- D-Glyceraldehyde [extracellular space] <-> D-Glyceraldehyde [cytosol]. Glyceraldehyde facilitated diffusion, encoded by k141_77_58. MetaNetX MNXR100311.
- Glycolate [extracellular space] <-> Glycolate [cytosol]. Glycolate transport via diffusion, no gene assigned. Rhea 29447, 29448; MetaNetX MNXR100333.
- Glycolate [extracellular space] + H+ [extracellular space] -> Glycolate [cytosol] + H+ [cytosol]. Glycolate transport via proton symport, reversible, encoded by k141_53_108. Rhea 29411, 29412; MetaNetX MNXR100334.
- Glycerol [cytosol] <-> Glycerol [extracellular space]. Glycerol transport via channel, encoded by k141_77_58. Rhea 29675, 29676; MetaNetX MNXR100343.
- Glycine [extracellular space] + H+ [extracellular space] -> Glycine [cytosol] + H+ [cytosol]. Glycine reversible transport via proton symport, encoded by k141_31_43. Rhea 28899, 28900; MetaNetX MNXR100368.
- Glycine [extracellular space] + Sodium [extracellular space] -> Glycine [cytosol] + Sodium [cytosol]. Glycine transport via sodium symport, encoded by k141_99_160. MetaNetX MNXR100351.
- Guanine [extracellular space] <-> Guanine [cytosol]. Guanine transport, encoded by k141_92_3. MetaNetX MNXR100465.
- H2O [extracellular space] <-> H2O [cytosol]. H2O transport via diffusion, encoded by k141_102_115 or k141_29_81 or k141_77_58 (can also be spontaneous). Rhea 29667, 29668; MetaNetX MNXR98641.
- H+ [extracellular space] + Potassium [extracellular space] -> H+ [cytosol] + Potassium [cytosol]. Potassium reversible transport  via proton symport, encoded by k141_63_17 or (k141_63_17 and k141_79_93). Rhea 28490, 28491; MetaNetX MNXR100951.
- H+ [extracellular space] + Lactose [extracellular space] -> H+ [cytosol] + Lactose [cytosol]. Lactose transport via proton symport, no gene assigned. Rhea 28867, 28868; MetaNetX MNXR101025.
- H+ [extracellular space] + L-Lactate [extracellular space] -> H+ [cytosol] + L-Lactate [cytosol]. L lactate reversible transport via proton symport, encoded by k141_53_108. Rhea 29415, 29416; MetaNetX MNXR101277.
- H+ [extracellular space] + D-Mannose [extracellular space] -> H+ [cytosol] + D-Mannose [cytosol]. D mannose transport in via proton symport, encoded by k141_24_1 or k141_29_1. MetaNetX MNXR101403.
- Sodium [extracellular space] -> Sodium [cytosol]. Sodium transport (uniport), encoded by k141_29_81 or k141_29_92. Rhea 34963, 34964; MetaNetX MNXR101804.
- H+ [extracellular space] + Sodium [cytosol] -> H+ [cytosol] + Sodium [extracellular space]. Sodium proton antiporter  HNA is 11, encoded by k141_63_99 or k141_86_87 or k141_97_89. Rhea 29419, 29420; MetaNetX MNXR101803.
- Ammonium [extracellular space] <-> Ammonium [cytosol]. Ammonia reversible transport, encoded by k141_79_100. Rhea 28747, 28748; MetaNetX MNXR101950.
- Nitric oxide [extracellular space] <-> Nitric oxide [cytosol]. NO transport (diffusion), no gene assigned. MetaNetX MNXR101998.
- Octadecenoate (n-C18:1) [extracellular space] <-> Octadecenoate (n-C18:1) [cytosol]. Octadecenoate  n C181  transport in via uniport, no gene assigned. Rhea 33655, 33656; MetaNetX MNXR99110.
- Protoheme [extracellular space] <-> Protoheme [cytosol]. Heme transport, no gene assigned. MetaNetX MNXR102625.
- H+ [extracellular space] + Phosphate [extracellular space] -> H+ [cytosol] + Phosphate [cytosol]. Phosphate reversible transport via symport, encoded by k141_112_106 or k141_63_47. Rhea 29939, 29940; MetaNetX MNXR102872.
- H+ [extracellular space] + L-Proline [extracellular space] -> H+ [cytosol] + L-Proline [cytosol]. L proline reversible transport via proton symport, encoded by k141_34_8. Rhea 28963, 28964; MetaNetX MNXR103211.
- Sodium [extracellular space] + L-Proline [extracellular space] -> Sodium [cytosol] + L-Proline [cytosol]. Na+/Proline-L symporter, encoded by k141_29_92. Rhea 28967, 28968; MetaNetX MNXR103197.
- Ornithine [cytosol] + Putrescine [extracellular space] <-> Ornithine [extracellular space] + Putrescine [cytosol]. Putrescine/ornithine antiporter, no gene assigned. Rhea 28827, 28828; MetaNetX MNXR103336.
- H+ [extracellular space] + Spermidine [cytosol] -> H+ [cytosol] + Spermidine [extracellular space]. Spermidine transport in via proton antiport, no gene assigned. Rhea 28735, 28736; MetaNetX MNXR104497.
- H+ [extracellular space] + Succinate [extracellular space] -> H+ [cytosol] + Succinate [cytosol]. Succinate transport via proton symport, encoded by k141_13_2. MetaNetX MNXR104622.
- Thymine [extracellular space] <-> Thymine [cytosol]. Thymine reversible transport via facilated diffusion, encoded by k141_92_3. MetaNetX MNXR104853.
- Uracil [extracellular space] <-> Uracil [cytosol]. Uracil transport via facilated diffusion, encoded by k141_92_3 or k141_94_88. Rhea 27318, 27319; MetaNetX MNXR105147.
- Urea [extracellular space] <-> Urea [cytosol]. Urea transport via facilitate diffusion, encoded by k141_29_81 or k141_29_92 or k141_77_58 or k141_88_51. Rhea 32799, 32800; MetaNetX MNXR105156.
- D-Xylose [extracellular space] <-> D-Xylose [cytosol]. D xylose reversible transport, encoded by k141_126_145 or k141_13_248. MetaNetX MNXR105270.